beta-Lactam resistance - Bordetella bronchiseptica RB50
KEGG pathway bbr01501
Organism: Bordetella bronchiseptica RB50 (Prokaryotes > Bacteria > Betaproteobacteria > Bordetella)
Derived from the reference map by orthology, which does not show that the pathway is active here.
Class: Human Diseases > Drug resistance: antimicrobial

Interactions and regulation (reference wiring, genes placed by orthology)
* Key: -> activation, -| inhibition, => induced expression, =| repressed expression, --- binding, -+- dissociation, ..> indirect effect, -/- lost interaction, ... state change.
* BB2049 [penP] -| beta-Lactam antibiotics
* beta-Lactam antibiotics -| mrcA/BB0070 [mrcA]; mrdA; ftsI; the complex of acrB/BB3348 [acrB]/BB4276 [acrB] + acrA/BB3349 [acrA]/BB4277 [acrA] + cyaE group (cyaE, cusC, BB4462 [tolC], BB1889 [oprM], BB3347 [oprM], BB4429 [oprM])
* beta-Lactam antibiotics -> ampG (indirect effect)
* ampG -> nagZ (indirect effect)

Genes
* ampG (BB4552): putative integral membrane signal transducer protein [K08218]
* nagZ (BB3344): putative beta-hexosaminidase [K01207; EC 3.2.1.52]
* BB2049: Putative beta-lactamase [K17836; EC 3.5.2.6]
* acrA (BB2527): acriflavine resistance protein a precursor [K03585]
* BB3349: putative efflux system inner membrane protein [K03585]
* BB4277: putative HlyD-like secretion protein [K03585]
* acrB (BB2528): acriflavine resistance protein B [K18138]
* BB3348: putative efflux system transmembrane protein [K18138]
* BB4276: probable membrane protein [K18138]
* BB1889: putative outer membrane protein [K18139]
* cusC (BB2529): probable outer membrane lipoprotein [K18139]
* BB3347: putative efflux system outer membrane component [K18139]
* BB4429: putative outer membrane efflux protein [K18139]
* cyaE (BB0327): cyclolysin secretion protein [K12340]
* BB4462: putative outer membrane protein [K12340]
* BB0070: penicillin-binding protein 1A [K05366; EC 2.4.99.28, 3.4.16.4]
* mrcA (BB3097): penicillin-binding protein 1A [K05366; EC 2.4.99.28, 3.4.16.4]
* mrdA (BB4526): penicillin-binding protein 2 [K05515; EC 3.4.16.4]
* ftsI (BB4203): peptidoglycan synthetase precursor [K03587; EC 3.4.16.4]
